# Basal transcription factors - Saccharolobus islandicus L.D.8.5
KEGG pathway sii03022
Organism: Saccharolobus islandicus L.D.8.5 (Prokaryotes > Archaea > Thermoproteota > Saccharolobus)
Genes are placed on KEGG's reference pathway by orthology. The organism may not use every step.
Only part of this genome's gene assignments is listed here.
Class: Genetic Information Processing > Transcription

[Genes]
LD85_1387: transcription initiation factor TFIID TATA-box-binding protein [K03120]
LD85_2093: transcription initiation factor TFIIE subunit alpha [K03136]
LD85_1569: DEAD_2 domain protein [K10844; EC 5.6.2.3]
